H. sapiens Recon 1 (pascalaldo/bigg_models_data): Selenoamino acid metabolism
Organism: Homo sapiens
12 reactions and 17 genes.

- H2O + Se-Adenosylselenohomocysteine -> Adenosine + Selenohomocysteine in the cytosol. Se-Adenosylselenohomocysteine hydrolase (EC 3.3.1.1), encoded by (AHCYL2) or (AHCYL1) or (AHCYL1) or (AHCY).
- Selenohomocysteine + L-Serine -> H2O + Selenocystathionine in the cytosol. selanocystathionine beta-synthase (EC 4.2.1.22), encoded by CBS. PMID 6461656.
- H2O + Selenocystathionine -> 2-Oxobutanoate + Ammonium + Selenocysteine in the cytosol. selanocystathionine g-lyase (EC 4.4.1.1), encoded by (CTH) or (CTH). PMID 6461656.
- Dithiothreitol + Selenocysteine -> L-Alanine + Oxidized dithiothreitol + H+ + Selenide in the cytosol. selenocysteine lyase (EC 4.4.1.16), encoded by SCLY. PMID 10692412.
- ATP + H2O + Selenide -> AMP + Phosphate + Selenophosphate in the cytosol. Selenophosphate synthase (EC 2.7.9.3), encoded by (SEPHS1) or (SEPHS2). PMID 6461656, 8811175.
- Pyridoxine 5'-phosphate + Selenocysteine -> L-Alanine + H+ + Pyridoxal 5'-phosphate + Selenide in the cytosol. selenocysteine lyase, encoded by SCLY. PMID 1483038.
- Se-Adenosylselenohomocysteine [cytosol] <-> Se-Adenosylselenohomocysteine [nucleus]. Se-adenosyl-seleno-L-homocysteine nuclear transport, no gene assigned.
- ATP + H+ + Selenate -> Adenylylselenate + Diphosphate in the cytosol. selenate adenylyltransferase (EC 2.7.7.4), encoded by (PAPSS2) or (PAPSS1). PMID 10679223.
- Adenylylselenate + ATP -> 3'-Phosphoadenylylselenate + ADP + H+ in the cytosol. adenylyl-selenate kinase (EC 2.7.1.25), encoded by (PAPSS2) or (PAPSS1). PMID 10679223.
- ATP + H2O + Selenomethionine -> Phosphate + Diphosphate + Se-Adenosylselenomethionine in the cytosol. selenomethionine adenosyltransferase (EC 2.5.1.6), encoded by (MAT1A) or (MAT2A and MAT2B) or (MAT2B and MAT2A).
- Se-Adenosylselenomethionine [cytosol] <-> Se-Adenosylselenomethionine [nucleus]. Se-adenosyl-seleno-L-methionine nuclear transport, no gene assigned.
- DNA + Se-Adenosylselenomethionine -> DNA 5-methylcytosine + H+ + Se-Adenosylselenohomocysteine in the nucleus. DNA (cytosine-5-)-methyltransferase, nucleus (EC 2.1.1.37), encoded by (DNMT3A) or (TRDMT1) or (DNMT1) or (DNMT3B) or (TRDMT1) or (TRDMT1) or (DNMT3A) or (DNMT3B) or (TRDMT1) or (DNMT3A) or (DNMT3A) or (TRDMT1) or (DNMT3B) or (DNMT3B) or (TRDMT1).

Genes: PAPSS2, PAPSS1, DNMT3A, TRDMT1, DNMT1, DNMT3B, AHCYL2, AHCYL1, AHCY, SCLY, CTH, CBS, MAT1A, MAT2A, MAT2B, SEPHS1, SEPHS2